One subsystem of 39950.6 (emmamglass/ProbioticsAndWomensHealth), a genome-scale metabolic model of Dialister pneumosintes: 5 reactions and 5 genes.
The model file names no subsystems; reactions are grouped by the subsystem or pathway that their identifiers have in BiGG, VMH, KEGG or MetaCyc, so a group may be only a fragment of its pathway.
Identifiers like alti:ALE3EI_0272 are KEGG genes, often of other species, which seem to stand in for this genome's matching genes.

- o-Aminomuconate + H2O -> 4-Oxalocrotonate + NH3 in the cytosol. 2-Aminomuconate Aminohydrolase (EC 3.5.99.5), encoded by alti:ALE3EI_0272.
- 5-Hydroxyindoleacetaldehyde + H2O + NAD <-> 5-Hydroxyindoleacetate + NADH + 2 H+ in the cytosol. 5-Hydroxyindoleacetaldehyde:NAD+ oxidoreductase (EC 1.2.1.3), encoded by dpn:BCB69_00320.
- Indoleacetaldehyde + H2O + NAD <-> Indoleacetate + NADH + 2 H+ in the cytosol. Indole-3-acetaldehyde:NAD+ oxidoreductase (EC 1.2.1.3), encoded by dpn:BCB69_00320.
- Indole-3-acetamide + H2O -> NH3 + Indoleacetate in the cytosol. Indole Acetamide Hydrolase (EC 3.5.1.4), encoded by dpn:BCB69_05545 or lagg:B0E33_10030 or vei:Veis_0353.
- NAD + CoA + 2-Oxoadipate <-> Glutaryl-CoA + NADH + CO2 in the cytosol. 2-Oxoadipate Dehydrogenase Complex (EC 1.2.4.2, 1.8.1.4, 2.3.1.61), no gene assigned.

Genes: alti:ALE3EI_0272, dpn:BCB69_00320, dpn:BCB69_05545, lagg:B0E33_10030, vei:Veis_0353

Subsystem: Tryptophan metabolism